Ubiquinone and other terpenoid-quinone biosynthesis - Rossellomorea sp. DA94
KEGG pathway rod00130
Organism: Rossellomorea sp. DA94 (Prokaryotes > Bacteria > Bacilli > Rossellomorea)
The steps and any description are KEGG's general ones. This genome's genes are matched to them by orthology.
Only part of this genome's gene assignments is listed here.
Class: Metabolism > Metabolism of cofactors and vitamins

Ubiquinone (UQ), also called coenzyme Q, and plastoquinone (PQ) are electron carriers in oxidative phosphorylation and photosynthesis, respectively. The quinoid nucleus of ubiquinone is derived from the shikimate pathway; 4-hydroxybenzoate is directly formed from chorismate in bacteria, while it can be formed from either chorismate or tyrosine in yeast. The following biosynthesis of terpenoid moiety involves reactions of prenylation, decarboxylation, and three hydroxylations alternating with three methylations. The order of these reactions are somewhat different between bacteria and yeast. Phylloquinone (vitamin K1), menaquinone (vitamin K2), and tocopherol (vitamin E) are fat-soluble vitamins. Phylloquinone is a compound present in all photosynthetic plants serving as a cofactor for photosystem I-mediated electron transport. Menaquinone is an obligatory component of the electron-transfer pathway in bacteria.

Menaquinone biosynthesis, chorismate (+ polyprenyl-PP) => menaquinol (module M00116, complete in this genome):
Step 1: Chorismate <=> Isochorismate. Reaction R01717.
Step 2: Isochorismate => 2-Succinyl-5-enolpyruvyl-6-hydroxy-3-cyclohexene-1-carboxylate. Isochorismate + 2-Oxoglutarate <=> 2-Succinyl-5-enolpyruvyl-6-hydroxy-3-cyclohexene-1-carboxylate + CO2 (R08165, EC 2.2.1.9). Catalysed by 2-succinyl-5-enolpyruvyl-6-hydroxy-3-cyclohexene-1-carboxylate synthase: menD (P8596_19445).
Step 3: 2-Succinyl-5-enolpyruvyl-6-hydroxy-3-cyclohexene-1-carboxylate => (1R,6R)-6-Hydroxy-2-succinylcyclohexa-2,4-diene-1-carboxylate. 2-Succinyl-5-enolpyruvyl-6-hydroxy-3-cyclohexene-1-carboxylate <=> (1R,6R)-6-Hydroxy-2-succinylcyclohexa-2,4-diene-1-carboxylate + Pyruvate (R08166, EC 4.2.99.20). Catalysed by 2-succinyl-6-hydroxy-2,4-cyclohexadiene-1-carboxylate synthase: menH (P8596_19440).
Step 4: (1R,6R)-6-Hydroxy-2-succinylcyclohexa-2,4-diene-1-carboxylate => 2-Succinylbenzoate. 2-Succinylbenzoate + H2O <=> (1R,6R)-6-Hydroxy-2-succinylcyclohexa-2,4-diene-1-carboxylate (R04031, EC 4.2.1.113). Catalysed by o-succinylbenzoate synthase: menC (P8596_04690), menC (P8596_19425).
Step 5: 2-Succinylbenzoate => 2-Succinylbenzoyl-CoA. ATP + 2-Succinylbenzoate + CoA <=> AMP + Diphosphate + 2-Succinylbenzoyl-CoA (R04030, EC 6.2.1.26). Catalysed by o-succinylbenzoate---CoA ligase: P8596_19430.
Step 6: 2-Succinylbenzoyl-CoA <=> 1,4-Dihydroxy-2-naphthoyl-CoA. 2-Succinylbenzoyl-CoA <=> 1,4-Dihydroxy-2-naphthoyl-CoA + H2O (R07263, EC 4.1.3.36). Catalysed by naphthoate synthase: menB (P8596_19435).
Step 7: 1,4-Dihydroxy-2-naphthoyl-CoA => 1,4-Dihydroxy-2-naphthoate. Reaction R07262.
Step 8: 1,4-Dihydroxy-2-naphthoate + all-trans-Polyprenyl diphosphate => Demethylmenaquinol. Reaction R10757.
Step 9: Demethylmenaquinol => Menaquinol. Reaction R09736.

Further reactions:
Phylloquinone => Phylloquinol. Phylloquinone + NADH + H+ <=> Phylloquinol + NAD+ (R03816, EC 1.6.5.2). Catalysed by NAD(P)H dehydrogenase (quinone): wrbA (P8596_07370).
Menaquinone => Menaquinol. Menaquinone + H+ + NADH <=> Menaquinol + NAD+ (R02964, EC 1.6.5.2). Catalysed by NAD(P)H dehydrogenase (quinone): wrbA.

Modules complete in this genome:
Menaquinone biosynthesis, chorismate (+ polyprenyl-PP) => menaquinol (M00116)
